iKS1317 (SysBioChalmers/Sco-GEM): ATP-driven transport
Organism: Streptomyces coelicolor A3(2)
5 reactions and 20 genes.
The model file names no subsystems; reactions are grouped by the subsystem or pathway that their identifiers have in BiGG, VMH, KEGG or MetaCyc, so a group may be only a fragment of its pathway.

reaction | equation | compartment | EC | gene rule | PMID
ARGabc: L-arginine transport via ABC system | L-Arginine [extracellular] + ATP [cytoplasm] + H2O [cytoplasm] → ADP [cytoplasm] + L-Arginine [cytoplasm] + H+ [cytoplasm] + Phosphate [cytoplasm] | several | 3.6.3.21 | SCE20.05 and SCE20.03 and SCE20.04 and SCE20.02 | -
ASNabc: L-asparagine transport via ABC system/putative L-asparagine permease | L-Asparagine [extracellular] + ATP [cytoplasm] + H2O [cytoplasm] → ADP [cytoplasm] + L-Asparagine [cytoplasm] + H+ [cytoplasm] + Phosphate [cytoplasm] | several | - | SC5F2A.17 | -
GLYabc: glycine transport via proton symport | ATP [cytoplasm] + Glycine [extracellular] + H2O [cytoplasm] → ADP [cytoplasm] + Glycine [cytoplasm] + H+ [cytoplasm] + Phosphate [cytoplasm] | several | - | - | -
LYSabc: L-lysine transport via ABC system | ATP [cytoplasm] + H2O [cytoplasm] + L-Lysine [extracellular] → ADP [cytoplasm] + H+ [cytoplasm] + L-Lysine [cytoplasm] + Phosphate [cytoplasm] | several | 3.6.3.21 | SCE20.05 and SCE20.03 and SCE20.04 and SCE20.02 | -
THRabc: L-threonine transport via ABC system | ATP [cytoplasm] + H2O [cytoplasm] + L-Threonine [extracellular] → ADP [cytoplasm] + H+ [cytoplasm] + Phosphate [cytoplasm] + L-Threonine [cytoplasm] | several | - | (SCF42.19c and SCF42.20c and SCF42.17c and SCF42.18c and SCF42.16c) or (SC7H2.25 and SC7H2.26 and SC7H2.23 and SC7H2.24 and SC7H2.22) or (SC8A11.09 and SC8A11.10 and SC8A11.11 and SC8A11.12 and SC8A11.13) | -

Genes: SCE20.05, SCE20.03, SCE20.04, SCE20.02, SC5F2A.17, SCF42.19c, SCF42.20c, SCF42.17c, SCF42.18c, SCF42.16c, SC7H2.25, SC7H2.26, SC7H2.23, SC7H2.24, SC7H2.22, SC8A11.09, SC8A11.10, SC8A11.11, SC8A11.12, SC8A11.13